# Cardiolipin Biosynthesis CL(i-12:0/13:0/i-14:0/19:0) (SMP0670019)

Organism: Rattus norvegicus
Category: Metabolite Pathway / Metabolic
Propagated by homology from SMP0228168

## Description
Cardiolipin (CL) is an important component of the inner mitochondrial membrane where it constitutes about 20% of the total lipid composition. It is essential for the optimal function of numerous enzymes that are involved in mitochondrial energy metabolism (Wikipedia). Cardiolipin biosynthesis occurs mainly in the mitochondria, but there also exists an alternative synthesis route for CDP-diacylglycerol that takes place in the endoplasmic reticulum. This second route may supplement this pathway. All membrane-localized enzymes are coloured dark green in the image. First, dihydroxyacetone phosphate (or glycerone phosphate) from glycolysis is used by the cytosolic enzyme glycerol-3-phosphate dehydrogenase [NAD(+)] to synthesize sn-glycerol 3-phosphate. Second, the mitochondrial outer membrane enzyme glycerol-3-phosphate acyltransferase esterifies an acyl-group to the sn-1 position of sn-glycerol 3-phosphate to form 1-acyl-sn-glycerol 3-phosphate (lysophosphatidic acid or LPA). Third, the enzyme 1-acyl-sn-glycerol-3-phosphate acyltransferase converts LPA into phosphatidic acid (PA or 1,2-diacyl-sn-glycerol 3-phosphate) by esterifying an acyl-group to the sn-2 position of the glycerol backbone. PA is then transferred to the inner mitochondrial membrane to continue cardiolipin synthesis. Fourth, magnesium-dependent phosphatidate cytidylyltransferase catalyzes the conversion of PA into CDP-diacylglycerol. Fifth, CDP-diacylglycerol--glycerol-3-phosphate 3-phosphatidyltransferase synthesizes phosphatidylglycerophosphate (PGP). Sixth, phosphatidylglycerophosphatase and protein-tyrosine phosphatase dephosphorylates PGP to form phosphatidylglycerol (PG). Last, cardiolipin synthase catalyzes the synthesis of cardiolipin by transferring a phosphatidyl group from a second CDP-diacylglycerol to PG. It requires a divalent metal cation cofactor.

## References
PMID 15057822, PMID 22673903, PMID 15489334, PMID 15632090